Pentose phosphate pathway in Campylobacter upsaliensis DSM 5365
Subsystem of EMBL GEMs Campylobacter upsaliensis DSM 5365, a genome-scale metabolic model of Campylobacter upsaliensis DSM 5365. It holds 6 reactions and 5 genes.
The model file names no subsystems; reactions are grouped by the subsystem or pathway that their identifiers have in BiGG, VMH, KEGG or MetaCyc, so a group may be only a fragment of its pathway.

1. Sedoheptulose 1,7-bisphosphate D-glyceraldehyde-3-phosphate-lyase, EC 4.1.2.13
   Sedoheptulose 1,7-bisphosphate <=> Dihydroxyacetone phosphate + D-Erythrose 4-phosphate  (cytosol)
   Genes: WP_027303844.1

2. Transaldolase, EC 2.2.1.2
   Glyceraldehyde 3-phosphate + Sedoheptulose 7-phosphate <=> D-Erythrose 4-phosphate + D-Fructose 6-phosphate  (cytosol)
   Genes: WP_027304135.1

3. Transketolase, EC 2.2.1.1
   D-Erythrose 4-phosphate + D-Xylulose 5-phosphate <=> D-Fructose 6-phosphate + Glyceraldehyde 3-phosphate  (cytosol)
   Genes: WP_027304692.1

4. Transketolase, EC 2.2.1.1
   Alpha-D-Ribose 5-phosphate + D-Xylulose 5-phosphate <=> Glyceraldehyde 3-phosphate + Sedoheptulose 7-phosphate  (cytosol)
   Genes: WP_027304692.1

5. Ribose-5-phosphate isomerase, EC 5.3.1.6
   Alpha-D-Ribose 5-phosphate <=> D-Ribulose 5-phosphate  (cytosol)
   Genes: rpiB [WP_004277111_1]

6. Ribulose 5-phosphate 3-epimerase, EC 5.1.3.1
   D-Ribulose 5-phosphate <=> D-Xylulose 5-phosphate  (cytosol)
   Genes: WP_027303977.1

Genes: WP_027303844.1, WP_027303977.1, rpiB, WP_027304135.1, WP_027304692.1